Porphyrin and chlorophyll metabolism in an organism that the file does not name
Subsystem of halo_keggmodel_20 (Halo-GEM), a genome-scale metabolic model of an organism that the file does not name. It holds 54 reactions and 51 genes.

1. 5-aminolevulinate hydro-lyase (adding 5-aminolevulinate and cyclizing; porphobilinogen-forming) (R00036), EC 4.2.1.24
   2 5-Aminolevulinate ⇌ 2 H2O + Porphobilinogen  (system)
   Genes: g1201
   Note: Included by getKEGGModelFromOrganism (using HMMs)

2. porphobilinogen:(4-[2-carboxyethyl]-3-[carboxymethyl]pyrrol-2-yl)methyltransferase (hydrolysing); (R00084), EC 2.5.1.61
   H2O + 4 Porphobilinogen ⇌ 4 Ammonia + Hydroxymethylbilane  (system)
   Genes: g1811
   Note: Included by getKEGGModelFromOrganism (using HMMs)

3. Hydroxymethylbilane hydro-lyase(cyclizing) (R03165), EC 4.2.1.75
   Hydroxymethylbilane ⇌ H2O + Uroporphyrinogen III  (system)
   Genes: g1812 or g3651 or g2847
   Note: Included by getKEGGModelFromOrganism (using HMMs)

4. S-adenosyl-L-methionine:uroporphyrin-III C-methyltransferase (R03194), EC 2.1.1.107
   2 S-Adenosyl-L-methionine + Uroporphyrinogen III ⇌ 2 S-Adenosyl-L-homocysteine + Precorrin 2  (system)
   Genes: g1812 or g3651 or g2847 or g1813 or g1815
   Note: Included by getKEGGModelFromOrganism (using HMMs)

5. S-adenosyl-L-methionine:precorrin-4 C20-methyltransferase (R03948), EC 2.1.1.130
   S-Adenosyl-L-methionine + Precorrin 2 ⇌ S-Adenosyl-L-homocysteine + H+ + Precorrin 3A  (system)
   Genes: g3462 or g3463
   Note: Included by getKEGGModelFromOrganism (using HMMs)

6. S-Adenosyl-L-methionine:1-precorrin-6Y C5,15-methyltransferase (C-12-decarboxylating) (R05149), EC 2.1.1.132
   2 S-Adenosyl-L-methionine + Precorrin 6Y ⇌ CO2 + 2 S-Adenosyl-L-homocysteine + Precorrin 8X  (system)
   Genes: g3465
   Note: Included by getKEGGModelFromOrganism (using HMMs)

7. S-adenosyl-L-methionine:precorrin-3B C17-methyltransferase (R05180), EC 2.1.1.131
   S-Adenosyl-L-methionine + Precorrin 3B ⇌ S-Adenosyl-L-homocysteine + Precorrin 4  (system)
   Genes: g3462 or g3463
   Note: Included by getKEGGModelFromOrganism (using HMMs)

8. S-adenosyl-L-methionine:precorrin-4 C11 methyltransferase (R05181), EC 2.1.1.133
   S-Adenosyl-L-methionine + Precorrin 4 ⇌ S-Adenosyl-L-homocysteine + Precorrin 5  (system)
   Genes: g3467
   Note: Included by getKEGGModelFromOrganism (using HMMs)

9. Precorrin 5 <=> Precorrin 6X (R05219), EC 2.1.1.152
   S-Adenosyl-L-homocysteine + Acetate + Precorrin 6X ⇌ H2O + S-Adenosyl-L-methionine + Precorrin 5  (system)
   Genes: g3468
   Note: Included by getKEGGModelFromOrganism (using HMMs)

10. S-adenosyl-L-methionine:cobalt-factor-II C20-methyltransferase (R05808), EC 2.1.1.151
   S-Adenosyl-L-methionine + Cobalt-sirohydrochlorin ⇌ S-Adenosyl-L-homocysteine + Cobalt-factor III  (system)
   Genes: g3462 or g3463
   Note: Included by getKEGGModelFromOrganism (using HMMs)

11. precorrin-3B C17-methyltransferase (R05809), EC 2.1.1.131
   S-Adenosyl-L-methionine + Cobalt-precorrin 3 ⇌ S-Adenosyl-L-homocysteine + Cobalt-precorrin 4  (system)
   Genes: g3462 or g3463
   Note: Included by getKEGGModelFromOrganism (using HMMs)

12. cobalt-precorrin-4 methyltransferase (R05810), EC 2.1.1.271
   S-Adenosyl-L-methionine + Cobalt-precorrin 4 ⇌ S-Adenosyl-L-homocysteine + Cobalt-precorrin 5A  (system)
   Genes: g3467
   Note: Included by getKEGGModelFromOrganism (using HMMs)

13. cobalt-precorrin 5A acylhydrolase (R07772), EC 3.7.1.12
   H2O + Cobalt-precorrin 5A ⇌ Acetaldehyde + Cobalt-precorrin 5B  (system)
   Genes: g3463
   Note: Included by getKEGGModelFromOrganism (using HMMs)

14. coproporphyrinogen-III:S-adenosyl-L-methionine oxidoreductase(decarboxylating) (R06895), EC 1.3.98.3
   2 S-Adenosyl-L-methionine + Coproporphyrinogen III ⇌ 2 CO2 + 2 L-Methionine + Protoporphyrinogen IX + 2 5'-Deoxyadenosine  (system)
   Genes: g1117 or g1919
   Note: Included by getKEGGModelFromOrganism (using HMMs)

15. Coproporphyrinogen:oxygen oxidoreductase(decarboxylating) (R03220), EC 1.3.3.3
   Oxygen + Coproporphyrinogen III ⇌ 2 H2O + 2 CO2 + Protoporphyrinogen IX  (system)
   Genes: g2580
   Note: Included by getKEGGModelFromOrganism (using HMMs)

16. protoporphyrinogen-IX:oxygen oxidoreductase (R03222), EC 1.3.3.4
   3 Oxygen + Protoporphyrinogen IX ⇌ 3 Hydrogen peroxide + Protoporphyrin  (system)
   Genes: g2083 or g2088
   Note: Included by getKEGGModelFromOrganism (using HMMs)

17. protoheme ferro-lyase (protoporphyrin-forming) (R00310), EC 4.99.1.1
   Protoporphyrin + Fe2+ ⇌ Heme + 2 H+  (system)
   Genes: g0702
   Note: Included by getKEGGModelFromOrganism (using HMMs)

18. (2E,6E)-farnesyl-diphosphate:protoheme IX farnesyltranstransferase (R07411), EC 2.5.1.141
   H2O + Heme + trans,trans-Farnesyl diphosphate ⇌ Diphosphate + Heme O  (system)
   Genes: g3728 or g2899
   Note: Included by getKEGGModelFromOrganism (using HMMs)

19. rxn05121 (R07412)
   Heme O ⇌ Heme A  (system)
   Genes: g3727
   Note: Included by getKEGGModelFromOrganism (using HMMs)

20. protoheme,hydrogen-donor:oxygen oxidoreductase (delta-methene-oxidizing, hydroxylating) (R10468), EC 1.14.99.48
   4 Oxygen + 5 Reduced acceptor + Heme ⇌ 4 H2O + 5 Acceptor + Formaldehyde + Fe2+ + 5-Oxo-delta-bilirubin  (system)
   Genes: g3054 or g3450 or g3447 or g1838 or g0947 or g2810
   Note: Included by getKEGGModelFromOrganism (using HMMs)

21. Fe(II):oxygen oxidoreductase; (R00078), EC 1.16.3.1
   Oxygen + 4 H+ + 4 Fe2+ → 2 H2O + 4 Fe3+  (system)
   Genes: g2537
   Note: Included by getKEGGModelFromOrganism (using HMMs)

22. S-Adenosyl-L-methionine:uroporphyrin-III C-methyltransferase (R02864), EC 4.99.1.4
   2 H+ + Siroheme ⇌ Sirohydrochlorin + Fe2+  (system)
   Genes: g3651 or g2847 or g1485
   Note: Included by getKEGGModelFromOrganism (using HMMs)

23. S-Adenosyl-L-methionine:uroporphyrin-III C-methyltransferase (R03947), EC 1.3.1.76
   NAD+ + Precorrin 2 ⇌ NADH + H+ + Sirohydrochlorin  (system)
   Genes: g3651 or g2847
   Note: Included by getKEGGModelFromOrganism (using HMMs)

24. Fe-coproporphyrin-III ferro-lyase (coproporphyrin-III-forming) (R11329), EC 4.99.1.9
   2 H+ + Fe-coproporphyrin III ⇌ Coproporphyrin III + Fe2+  (system)
   Genes: g0702
   Note: Included by getKEGGModelFromOrganism (using HMMs)

25. coproporphyrinogen-III:oxygen oxidoreductase (coproporphyrin-forming) (R04178), EC 1.3.3.15
   3 Oxygen + Coproporphyrinogen III ⇌ 3 Hydrogen peroxide + Coproporphyrin III  (system)
   Genes: g2083 or g2088
   Note: Included by getKEGGModelFromOrganism (using HMMs)

26. Magnesium-protoporphyrin IX chelatase (R03877), EC 6.6.1.1
   H2O + ATP + Magnesium cation + Protoporphyrin ⇌ ADP + Orthophosphate + 2 H+ + Magnesium protoporphyrin  (system)
   Genes: g3459 or g3455
   Note: Included by getKEGGModelFromOrganism (using HMMs)

27. precorrin 8X 11,12-methylmutase (R05177), EC 5.4.99.61
   Precorrin 8X ⇌ Hydrogenobyrinate  (system)
   Genes: g3461
   Note: Included by getKEGGModelFromOrganism (using HMMs)

28. Hydrogenobyrinate  <=> Hydrogenobyrinate a,c diamide (R05224), EC 6.3.5.9
   2 H2O + 2 ATP + 2 L-Glutamine + Hydrogenobyrinate ⇌ 2 ADP + 2 Orthophosphate + 2 L-Glutamate + Hydrogenobyrinate a,c diamide  (system)
   Genes: g3457
   Note: Included by getKEGGModelFromOrganism (using HMMs)

29. adenosylcobyric acid synthase (glutamine-hydrolysing) (R05225), EC 6.3.5.10
   4 H2O + 4 ATP + 4 L-Glutamine + Adenosyl cobyrinate a,c diamide ⇌ 4 ADP + 4 Orthophosphate + 4 L-Glutamate + Adenosyl cobyrinate hexaamide  (system)
   Genes: g3523
   Note: Included by getKEGGModelFromOrganism (using HMMs)

30. L-glutamate:tRNA(Glu) ligase (AMP-forming) (R05578), EC 6.1.1.17, 6.1.1.24
   ATP + L-Glutamate + tRNA(Glu) ⇌ Diphosphate + AMP + L-Glutamyl-tRNA(Glu)  (system)
   Genes: g3024 or g2310
   Note: Included by getKEGGModelFromOrganism (using HMMs)

31. L-glutamate-semialdehyde: NADP+ oxidoreductase(L-glutamyl-tRNA(Glu)-forming) (R04109), EC 1.2.1.70
   NADPH + H+ + L-Glutamyl-tRNA(Glu) ⇌ NADP+ + tRNA(Glu) + (S)-4-Amino-5-oxopentanoate  (system)
   Genes: g3163
   Note: Included by getKEGGModelFromOrganism (using HMMs)

32. (S)-4-Amino-5-oxopentanoate 4,5-aminomutase (R02272), EC 5.4.3.8
   5-Aminolevulinate ⇌ (S)-4-Amino-5-oxopentanoate  (system)
   Genes: g1908
   Note: Included by getKEGGModelFromOrganism (using HMMs)

33. cobyrinate:L-glutamine amido-ligase (ADP-forming) (R05815), EC 6.3.5.11
   2 H2O + 2 ATP + 2 L-Glutamine + Cobyrinate ⇌ 2 ADP + 2 Orthophosphate + 2 L-Glutamate + Cob(II)yrinate a,c diamide  (system)
   Genes: g3457
   Note: Included by getKEGGModelFromOrganism (using HMMs)

34. hydrogenobyrinic-acid-a,c-diamide:cobalt cobalt-ligase (ADP-forming) (R05227), EC 6.6.1.2
   H2O + ATP + Cobalt ion + Hydrogenobyrinate a,c diamide ⇌ ADP + Orthophosphate + H+ + Cob(II)yrinate a,c diamide  (system)
   Genes: g3459
   Note: Included by getKEGGModelFromOrganism (using HMMs)

35. adenosylcobinamide amidohydrolase (R05226), EC 3.5.1.90
   (R)-1-Aminopropan-2-ol + Adenosyl cobyrinate hexaamide ⇌ H2O + Adenosyl cobinamide  (system)
   Genes: g3436
   Note: Included by getKEGGModelFromOrganism (using HMMs)

36. Adenosyl cobinamide kinase (R05221), EC 2.7.1.156
   ATP + Adenosyl cobinamide ⇌ ADP + Adenosyl cobinamide phosphate  (system)
   Genes: g3439
   Note: Included by getKEGGModelFromOrganism (using HMMs)

37. GTP:adenosylcobinamide-phosphate guanylyltransferase (R05222), EC 2.7.7.62
   GTP + Adenosyl cobinamide phosphate ⇌ Diphosphate + Adenosine-GDP-cobinamide  (system)
   Genes: g3439
   Note: Included by getKEGGModelFromOrganism (using HMMs)

38. Adenosylcobalamin 5'-phosphate synthase (R05223), EC 2.7.8.26
   GMP + Cobamide coenzyme ⇌ alpha-Ribazole + Adenosine-GDP-cobinamide  (system)
   Genes: g3440
   Note: Included by getKEGGModelFromOrganism (using HMMs)

39. alpha-ribazole 5-phosphate phosphatase (R04594), EC 3.1.3.73
   H2O + N1-(5-Phospho-alpha-D-ribosyl)-5,6-dimethylbenzimidazole ⇌ Orthophosphate + alpha-Ribazole  (system)
   Genes: g2245 or g3441
   Note: Included by getKEGGModelFromOrganism (using HMMs)

40. adenosylcobyric acid:(R)-1-aminopropan-2-yl phosphate ligase (R06529), EC 6.3.1.10
   ATP + D-1-Aminopropan-2-ol O-phosphate + Adenosyl cobyrinate hexaamide ⇌ ADP + Orthophosphate + Adenosyl cobinamide phosphate  (system)
   Genes: g3437
   Note: Included by getKEGGModelFromOrganism (using HMMs)

41. rxn04413 (R06558), EC 2.7.1.156
   GTP + Adenosyl cobinamide ⇌ GDP + Adenosyl cobinamide phosphate  (system)
   Genes: g3439
   Note: Included by getKEGGModelFromOrganism (using HMMs)

42. adenosylcobyric acid:(R)-1-aminopropan-2-ol ligase (ADP-forming) (R07302), EC 6.3.1.10
   ATP + (R)-1-Aminopropan-2-ol + Adenosyl cobyrinate hexaamide ⇌ ADP + Orthophosphate + Adenosyl cobinamide  (system)
   Genes: g3437
   Note: Included by getKEGGModelFromOrganism (using HMMs)

43. precorrin-3A,NADH:oxygen oxidoreductase (20-hydroxylating) (R05217), EC 1.14.13.83
   NADH + Oxygen + H+ + Precorrin 3A ⇌ H2O + NAD+ + Precorrin 3B  (system)
   Genes: g3460
   Note: Included by getKEGGModelFromOrganism (using HMMs)

44. Uroporphyrinogen-III carboxy-lyase (R03197), EC 4.1.1.37
   Uroporphyrinogen III ⇌ 4 CO2 + Coproporphyrinogen III  (system)
   Genes: g1741
   Note: Included by getKEGGModelFromOrganism (using HMMs)

45. rxn02265 (R03166)
   Hydroxymethylbilane ⇌ H2O + Uroporphyrinogen I  (system)
   Note: Included by getKEGGModelFromOrganism (using HMMs). Spontaneous reaction

46. Uroporphyrinogen I carboxy-lyase (R04972), EC 4.1.1.37
   Uroporphyrinogen I ⇌ 4 CO2 + Coproporphyrinogen I  (system)
   Genes: g1741
   Note: Included by getKEGGModelFromOrganism (using HMMs)

47. ATP:cob(I)alamin Co-beta-adenosyltransferase (R01492), EC 2.5.1.17
   ATP + Cob(I)alamin ⇌ Cobamide coenzyme + Triphosphate  (system)
   Genes: g0424 or g3456
   Note: Included by getKEGGModelFromOrganism (using HMMs)

48. ATP:cob(I)yrinic acid-a,c-diamide Cobeta-adenosyltransferase (R05220), EC 2.5.1.17
   ATP + Cob(I)yrinate a,c diamide ⇌ Triphosphate + Adenosyl cobyrinate a,c diamide  (system)
   Genes: g0424 or g3456
   Note: Included by getKEGGModelFromOrganism (using HMMs)

49. Nicotinate-nucleotide:dimethylbenzimidazole phospho-D-ribosyltransferase (R04148), EC 2.4.2.21
   Nicotinate D-ribonucleotide + Dimethylbenzimidazole ⇌ H+ + Nicotinate + N1-(5-Phospho-alpha-D-ribosyl)-5,6-dimethylbenzimidazole  (system)
   Genes: g3435
   Note: Included by getKEGGModelFromOrganism (using HMMs)

50. precorrin-6Y:NADP+ oxidoreductase (R05150), EC 1.3.1.54
   NADP+ + Precorrin 6Y ⇌ NADPH + H+ + Precorrin 6X  (system)
   Genes: g3464
   Note: Included by getKEGGModelFromOrganism (using HMMs)

51. cobalt-precorrin-6B:NAD+ oxidoreductase (R05812), EC 1.3.1.106
   NADH + H+ + Cobalt-precorrin 6 ⇌ NAD+ + Cobalt-dihydro-precorrin 6  (system)
   Genes: g3464
   Note: Included by getKEGGModelFromOrganism (using HMMs)

52. precorrin-8 11,12-methylmutase (R05814), EC 5.4.99.60
   Cobalt-precorrin 8 ⇌ Cobyrinate  (system)
   Genes: g3461
   Note: Included by getKEGGModelFromOrganism (using HMMs)

53. L-threonine-O-3-phosphate carboxy-lyase (R06530), EC 4.1.1.81
   L-Threonine O-3-phosphate → CO2 + D-1-Aminopropan-2-ol O-phosphate  (system)
   Genes: g3438
   Note: Included by getKEGGModelFromOrganism (using HMMs)

54. ATP:cobinamide Cobeta-adenosyltransferase (R07268), EC 2.5.1.17
   ATP + Cobinamide → Triphosphate + Adenosyl cobinamide  (system)
   Genes: g0424 or g3456
   Note: Included by getKEGGModelFromOrganism (using HMMs)